# Fatty acid metabolism - Streptomyces peucetius subsp. caesius
KEGG pathway speu01212
Organism: Streptomyces peucetius subsp. caesius (Prokaryotes > Bacteria > Actinomycetota > Streptomyces)
Projected from a reference pathway through KEGG orthologs, so not all of it need apply to this organism.
Class: Pathway map

## Fatty acid biosynthesis, elongation (module M00083, complete in this genome)
(1) Acetyl-[acyl-carrier protein] + Malonyl-[acyl-carrier protein] => Acetoacetyl-[acp]. Acetyl-[acyl-carrier protein] + Malonyl-[acyl-carrier protein] <=> Acetoacetyl-[acp] + CO2 + Acyl-carrier protein (R04355, EC 2.3.1.179). Catalysed by 3-oxoacyl-[acyl-carrier-protein] synthase II: CGZ69_11020, CGZ69_15110, CGZ69_15120, CGZ69_15125, CGZ69_26975, CGZ69_26985.
(2) Acetoacetyl-[acp] => (3R)-3-Hydroxybutanoyl-[acyl-carrier protein]. (3R)-3-Hydroxybutanoyl-[acyl-carrier protein] + NADP+ <=> Acetoacetyl-[acp] + NADPH + H+ (R04533, EC 1.1.1.100). Catalysed by 3-oxoacyl-[acyl-carrier protein] reductase: CGZ69_05185, fabG (CGZ69_07765), CGZ69_07855, CGZ69_25330, CGZ69_26815, fabG (CGZ69_27035), CGZ69_30190.
(3) (3R)-3-Hydroxybutanoyl-[acyl-carrier protein] => But-2-enoyl-[acyl-carrier protein]. (3R)-3-Hydroxybutanoyl-[acyl-carrier protein] <=> But-2-enoyl-[acyl-carrier protein] + H2O (R04428, EC 4.2.1.59). Catalysed by 3-hydroxyacyl-[acyl-carrier-protein] dehydratase: CGZ69_15105, CGZ69_15115, CGZ69_27025, CGZ69_27030.
(4) But-2-enoyl-[acyl-carrier protein] => Butyryl-[acp]. Butyryl-[acp] + NAD+ <=> But-2-enoyl-[acyl-carrier protein] + NADH + H+ (R04429, EC 1.3.1.9). Catalysed by enoyl-[acyl-carrier protein] reductase / trans-2-enoyl-CoA reductase (NAD+): CGZ69_35250.
(5) Butyryl-[acp] + Malonyl-[acyl-carrier protein] => 3-Oxohexanoyl-[acp]. Butyryl-[acp] + Malonyl-[acyl-carrier protein] <=> 3-Oxohexanoyl-[acp] + CO2 + Acyl-carrier protein (R04952, EC 2.3.1.179). Catalysed by 3-oxoacyl-[acyl-carrier-protein] synthase II: CGZ69_11020, CGZ69_15110, CGZ69_15120, CGZ69_15125, CGZ69_26975, CGZ69_26985.
(6) 3-Oxohexanoyl-[acp] => (3R)-3-Hydroxyhexanoyl-[acyl-carrier protein]. (3R)-3-Hydroxyhexanoyl-[acyl-carrier protein] + NADP+ <=> 3-Oxohexanoyl-[acp] + NADPH + H+ (R04953, EC 1.1.1.100). Catalysed by 3-oxoacyl-[acyl-carrier protein] reductase: CGZ69_05185, fabG, CGZ69_07855, CGZ69_25330, CGZ69_26815, CGZ69_30190.
(7) (3R)-3-Hydroxyhexanoyl-[acyl-carrier protein] => trans-Hex-2-enoyl-[acp]. (3R)-3-Hydroxyhexanoyl-[acyl-carrier protein] <=> trans-Hex-2-enoyl-[acp] + H2O (R04954, EC 4.2.1.59). Catalysed by 3-hydroxyacyl-[acyl-carrier-protein] dehydratase: CGZ69_15105, CGZ69_15115, CGZ69_27025, CGZ69_27030.
(8) trans-Hex-2-enoyl-[acp] => Hexanoyl-[acp]. Hexanoyl-[acp] + NAD+ <=> trans-Hex-2-enoyl-[acp] + NADH + H+ (R04955, EC 1.3.1.9). Catalysed by enoyl-[acyl-carrier protein] reductase / trans-2-enoyl-CoA reductase (NAD+): CGZ69_35250.
(9) Hexanoyl-[acp] + Malonyl-[acyl-carrier protein] => 3-Oxooctanoyl-[acp]. Hexanoyl-[acp] + Malonyl-[acyl-carrier protein] <=> 3-Oxooctanoyl-[acp] + CO2 + Acyl-carrier protein (R04957, EC 2.3.1.179). Catalysed by 3-oxoacyl-[acyl-carrier-protein] synthase II: CGZ69_11020, CGZ69_15110, CGZ69_15120, CGZ69_15125, CGZ69_26975, CGZ69_26985.
(10) 3-Oxooctanoyl-[acp] => (3R)-3-Hydroxyoctanoyl-[acyl-carrier protein]. (3R)-3-Hydroxyoctanoyl-[acyl-carrier protein] + NADP+ <=> 3-Oxooctanoyl-[acp] + NADPH + H+ (R04536, EC 1.1.1.100). Catalysed by 3-oxoacyl-[acyl-carrier protein] reductase: CGZ69_05185, fabG, CGZ69_07855, CGZ69_25330, CGZ69_26815, CGZ69_30190.
(11) (3R)-3-Hydroxyoctanoyl-[acyl-carrier protein] => trans-Oct-2-enoyl-[acp]. (3R)-3-Hydroxyoctanoyl-[acyl-carrier protein] <=> trans-Oct-2-enoyl-[acp] + H2O (R04537, EC 4.2.1.59). Catalysed by 3-hydroxyacyl-[acyl-carrier-protein] dehydratase: CGZ69_15105, CGZ69_15115, CGZ69_27025, CGZ69_27030.
(12) trans-Oct-2-enoyl-[acp] => Octanoyl-[acp]. Octanoyl-[acp] + NAD+ <=> trans-Oct-2-enoyl-[acp] + NADH + H+ (R04958, EC 1.3.1.9). Catalysed by enoyl-[acyl-carrier protein] reductase / trans-2-enoyl-CoA reductase (NAD+): CGZ69_35250.
(13) Octanoyl-[acp] + Malonyl-[acyl-carrier protein] => 3-Oxodecanoyl-[acp]. Octanoyl-[acp] + Malonyl-[acyl-carrier protein] <=> 3-Oxodecanoyl-[acp] + CO2 + Acyl-carrier protein (R04960, EC 2.3.1.179). Catalysed by 3-oxoacyl-[acyl-carrier-protein] synthase II: CGZ69_11020, CGZ69_15110, CGZ69_15120, CGZ69_15125, CGZ69_26975, CGZ69_26985.
(14) 3-Oxodecanoyl-[acp] => (3R)-3-Hydroxydecanoyl-[acyl-carrier protein]. (3R)-3-Hydroxydecanoyl-[acyl-carrier protein] + NADP+ <=> 3-Oxodecanoyl-[acp] + NADPH (R04534, EC 1.1.1.100). Catalysed by 3-oxoacyl-[acyl-carrier protein] reductase: CGZ69_05185, fabG, CGZ69_07855, CGZ69_25330, CGZ69_26815, CGZ69_30190.
(15) (3R)-3-Hydroxydecanoyl-[acyl-carrier protein] => trans-Dec-2-enoyl-[acp]. (3R)-3-Hydroxydecanoyl-[acyl-carrier protein] <=> trans-Dec-2-enoyl-[acp] + H2O (R04535, EC 4.2.1.59). Catalysed by 3-hydroxyacyl-[acyl-carrier-protein] dehydratase: CGZ69_15105, CGZ69_15115, CGZ69_27025, CGZ69_27030.
(16) trans-Dec-2-enoyl-[acp] => Decanoyl-[acp]. Decanoyl-[acp] + NAD+ <=> trans-Dec-2-enoyl-[acp] + NADH + H+ (R04961, EC 1.3.1.9). Catalysed by enoyl-[acyl-carrier protein] reductase / trans-2-enoyl-CoA reductase (NAD+): CGZ69_35250.
(17) Decanoyl-[acp] + Malonyl-[acyl-carrier protein] => 3-Oxododecanoyl-[acp]. Decanoyl-[acp] + Malonyl-[acyl-carrier protein] <=> 3-Oxododecanoyl-[acp] + CO2 + Acyl-carrier protein (R04963, EC 2.3.1.179). Catalysed by 3-oxoacyl-[acyl-carrier-protein] synthase II: CGZ69_11020, CGZ69_15110, CGZ69_15120, CGZ69_15125, CGZ69_26975, CGZ69_26985.
(18) 3-Oxododecanoyl-[acp] => (3R)-3-Hydroxydodecanoyl-[acyl-carrier protein]. (3R)-3-Hydroxydodecanoyl-[acyl-carrier protein] + NADP+ <=> 3-Oxododecanoyl-[acp] + NADPH + H+ (R04964, EC 1.1.1.100). Catalysed by 3-oxoacyl-[acyl-carrier protein] reductase: CGZ69_05185, fabG, CGZ69_07855, CGZ69_25330, CGZ69_26815, CGZ69_30190.
(19) (3R)-3-Hydroxydodecanoyl-[acyl-carrier protein] => trans-Dodec-2-enoyl-[acp]. (3R)-3-Hydroxydodecanoyl-[acyl-carrier protein] <=> trans-Dodec-2-enoyl-[acp] + H2O (R04965, EC 4.2.1.59). Catalysed by 3-hydroxyacyl-[acyl-carrier-protein] dehydratase: CGZ69_15105, CGZ69_15115, CGZ69_27025, CGZ69_27030.
(20) trans-Dodec-2-enoyl-[acp] => Dodecanoyl-[acyl-carrier protein]. Dodecanoyl-[acyl-carrier protein] + NAD+ <=> trans-Dodec-2-enoyl-[acp] + NADH + H+ (R04724, EC 1.3.1.9). Catalysed by enoyl-[acyl-carrier protein] reductase / trans-2-enoyl-CoA reductase (NAD+): CGZ69_35250.
(21) Dodecanoyl-[acyl-carrier protein] + Malonyl-[acyl-carrier protein] => 3-Oxotetradecanoyl-[acp]. Dodecanoyl-[acyl-carrier protein] + Malonyl-[acyl-carrier protein] <=> 3-Oxotetradecanoyl-[acp] + CO2 + Acyl-carrier protein (R04726, EC 2.3.1.179). Catalysed by 3-oxoacyl-[acyl-carrier-protein] synthase II: CGZ69_11020, CGZ69_15110, CGZ69_15120, CGZ69_15125, CGZ69_26975, CGZ69_26985.
(22) 3-Oxotetradecanoyl-[acp] => (3R)-3-Hydroxytetradecanoyl-[acyl-carrier protein]. (3R)-3-Hydroxytetradecanoyl-[acyl-carrier protein] + NADP+ <=> 3-Oxotetradecanoyl-[acp] + NADPH + H+ (R04566, EC 1.1.1.100). Catalysed by 3-oxoacyl-[acyl-carrier protein] reductase: CGZ69_05185, fabG, CGZ69_07855, CGZ69_25330, CGZ69_26815, CGZ69_30190.
(23) (3R)-3-Hydroxytetradecanoyl-[acyl-carrier protein] => trans-Tetradec-2-enoyl-[acp]. (3R)-3-Hydroxytetradecanoyl-[acyl-carrier protein] <=> trans-Tetradec-2-enoyl-[acp] + H2O (R04568, EC 4.2.1.59). Catalysed by 3-hydroxyacyl-[acyl-carrier-protein] dehydratase: CGZ69_15105, CGZ69_15115, CGZ69_27025, CGZ69_27030.
(24) trans-Tetradec-2-enoyl-[acp] => Tetradecanoyl-[acp]. Tetradecanoyl-[acp] + NAD+ <=> trans-Tetradec-2-enoyl-[acp] + NADH + H+ (R04966, EC 1.3.1.9). Catalysed by enoyl-[acyl-carrier protein] reductase / trans-2-enoyl-CoA reductase (NAD+): CGZ69_35250.
(25) Tetradecanoyl-[acp] + Malonyl-[acyl-carrier protein] => 3-Oxohexadecanoyl-[acp]. Tetradecanoyl-[acp] + Malonyl-[acyl-carrier protein] <=> 3-Oxohexadecanoyl-[acp] + CO2 + Acyl-carrier protein (R04968, EC 2.3.1.179). Catalysed by 3-oxoacyl-[acyl-carrier-protein] synthase II: CGZ69_11020, CGZ69_15110, CGZ69_15120, CGZ69_15125, CGZ69_26975, CGZ69_26985.
(26) 3-Oxohexadecanoyl-[acp] => (3R)-3-Hydroxypalmitoyl-[acyl-carrier protein]. (3R)-3-Hydroxypalmitoyl-[acyl-carrier protein] + NADP+ <=> 3-Oxohexadecanoyl-[acp] + NADPH + H+ (R04543, EC 1.1.1.100). Catalysed by 3-oxoacyl-[acyl-carrier protein] reductase: CGZ69_05185, fabG, CGZ69_07855, CGZ69_25330, CGZ69_26815, CGZ69_30190.
(27) (3R)-3-Hydroxypalmitoyl-[acyl-carrier protein] => trans-Hexadec-2-enoyl-[acp]. (3R)-3-Hydroxypalmitoyl-[acyl-carrier protein] <=> trans-Hexadec-2-enoyl-[acp] + H2O (R04544, EC 4.2.1.59). Catalysed by 3-hydroxyacyl-[acyl-carrier-protein] dehydratase: CGZ69_15105, CGZ69_15115, CGZ69_27025, CGZ69_27030.
(28) trans-Hexadec-2-enoyl-[acp] => Hexadecanoyl-[acp]. Hexadecanoyl-[acp] + NAD+ <=> trans-Hexadec-2-enoyl-[acp] + NADH + H+ (R04969, EC 1.3.1.9). Catalysed by enoyl-[acyl-carrier protein] reductase / trans-2-enoyl-CoA reductase (NAD+): CGZ69_35250.

## beta-Oxidation (module M00087, complete in this genome)
(1) Palmitoyl-CoA => trans-Hexadec-2-enoyl-CoA. Palmitoyl-CoA + FAD <=> trans-Hexadec-2-enoyl-CoA + FADH2 (R01279, EC 1.3.8.7, 1.3.8.8). Catalysed by acyl-CoA dehydrogenase: CGZ69_06990, CGZ69_33985; long-chain-acyl-CoA dehydrogenase: CGZ69_12565, CGZ69_31645.
(2) trans-Hexadec-2-enoyl-CoA <=> (S)-3-Hydroxyhexadecanoyl-CoA. (S)-3-Hydroxyhexadecanoyl-CoA <=> trans-Hexadec-2-enoyl-CoA + H2O (R04738, EC 4.2.1.17). Catalysed by enoyl-CoA hydratase: CGZ69_25135; 3-hydroxyacyl-CoA dehydrogenase / enoyl-CoA hydratase / 3-hydroxybutyryl-CoA epimerase: CGZ69_31655.
(3) (S)-3-Hydroxyhexadecanoyl-CoA <=> 3-Oxopalmitoyl-CoA. (S)-3-Hydroxyhexadecanoyl-CoA + NAD+ <=> 3-Oxopalmitoyl-CoA + NADH + H+ (R04737, EC 1.1.1.35). Catalysed by 3-hydroxyacyl-CoA dehydrogenase / enoyl-CoA hydratase / 3-hydroxybutyryl-CoA epimerase: CGZ69_31655; 3-hydroxyacyl-CoA dehydrogenase: CGZ69_34015.
(4) 3-Oxopalmitoyl-CoA <=> Tetradecanoyl-CoA + Acetyl-CoA. Tetradecanoyl-CoA + Acetyl-CoA <=> CoA + 3-Oxopalmitoyl-CoA (R03991, EC 2.3.1.16). Catalysed by acetyl-CoA acyltransferase: CGZ69_10470, CGZ69_28770, CGZ69_33775, CGZ69_33945.
(5) Tetradecanoyl-CoA => trans-Tetradec-2-enoyl-CoA. Tetradecanoyl-CoA + FAD <=> trans-Tetradec-2-enoyl-CoA + FADH2 (R03990, EC 1.3.8.7, 1.3.8.8). Catalysed by acyl-CoA dehydrogenase: CGZ69_06990, CGZ69_33985; long-chain-acyl-CoA dehydrogenase: CGZ69_12565, CGZ69_31645.
(6) trans-Tetradec-2-enoyl-CoA <=> (S)-3-Hydroxytetradecanoyl-CoA. (S)-3-Hydroxytetradecanoyl-CoA <=> trans-Tetradec-2-enoyl-CoA + H2O (R04740, EC 4.2.1.17). Catalysed by enoyl-CoA hydratase: CGZ69_25135; 3-hydroxyacyl-CoA dehydrogenase / enoyl-CoA hydratase / 3-hydroxybutyryl-CoA epimerase: CGZ69_31655.
(7) (S)-3-Hydroxytetradecanoyl-CoA <=> 3-Oxotetradecanoyl-CoA. (S)-3-Hydroxytetradecanoyl-CoA + NAD+ <=> 3-Oxotetradecanoyl-CoA + NADH (R04739, EC 1.1.1.35). Catalysed by 3-hydroxyacyl-CoA dehydrogenase / enoyl-CoA hydratase / 3-hydroxybutyryl-CoA epimerase: CGZ69_31655; 3-hydroxyacyl-CoA dehydrogenase: CGZ69_34015.
(8) 3-Oxotetradecanoyl-CoA <=> Lauroyl-CoA + Acetyl-CoA. Lauroyl-CoA + Acetyl-CoA <=> CoA + 3-Oxotetradecanoyl-CoA (R03858, EC 2.3.1.16). Catalysed by acetyl-CoA acyltransferase: CGZ69_10470, CGZ69_28770, CGZ69_33775, CGZ69_33945.
(9) Lauroyl-CoA => 2-trans-Dodecenoyl-CoA. Lauroyl-CoA + FAD <=> 2-trans-Dodecenoyl-CoA + FADH2 (R03857, EC 1.3.8.7, 1.3.8.8). Catalysed by acyl-CoA dehydrogenase: CGZ69_06990, CGZ69_33985; long-chain-acyl-CoA dehydrogenase: CGZ69_12565, CGZ69_31645.
(10) 2-trans-Dodecenoyl-CoA <=> (S)-3-Hydroxydodecanoyl-CoA. (S)-3-Hydroxydodecanoyl-CoA <=> 2-trans-Dodecenoyl-CoA + H2O (R04170, EC 4.2.1.17). Catalysed by enoyl-CoA hydratase: CGZ69_25135; 3-hydroxyacyl-CoA dehydrogenase / enoyl-CoA hydratase / 3-hydroxybutyryl-CoA epimerase: CGZ69_31655.
(11) (S)-3-Hydroxydodecanoyl-CoA <=> 3-Oxododecanoyl-CoA. (S)-3-Hydroxydodecanoyl-CoA + NAD+ <=> 3-Oxododecanoyl-CoA + NADH + H+ (R04741, EC 1.1.1.35). Catalysed by 3-hydroxyacyl-CoA dehydrogenase / enoyl-CoA hydratase / 3-hydroxybutyryl-CoA epimerase: CGZ69_31655; 3-hydroxyacyl-CoA dehydrogenase: CGZ69_34015.
(12) 3-Oxododecanoyl-CoA <=> Decanoyl-CoA + Acetyl-CoA. Decanoyl-CoA + Acetyl-CoA <=> CoA + 3-Oxododecanoyl-CoA (R04742, EC 2.3.1.16). Catalysed by acetyl-CoA acyltransferase: CGZ69_10470, CGZ69_28770, CGZ69_33775, CGZ69_33945.
(13) Decanoyl-CoA => trans-Dec-2-enoyl-CoA. Decanoyl-CoA + FAD <=> trans-Dec-2-enoyl-CoA + FADH2 (R04754, EC 1.3.8.7, 1.3.8.8). Catalysed by acyl-CoA dehydrogenase: CGZ69_06990, CGZ69_33985; long-chain-acyl-CoA dehydrogenase: CGZ69_12565, CGZ69_31645.
(14) trans-Dec-2-enoyl-CoA <=> (S)-Hydroxydecanoyl-CoA. (S)-Hydroxydecanoyl-CoA <=> trans-Dec-2-enoyl-CoA + H2O (R04744, EC 4.2.1.17). Catalysed by enoyl-CoA hydratase: CGZ69_25135; 3-hydroxyacyl-CoA dehydrogenase / enoyl-CoA hydratase / 3-hydroxybutyryl-CoA epimerase: CGZ69_31655.
(15) (S)-Hydroxydecanoyl-CoA <=> 3-Oxodecanoyl-CoA. (S)-Hydroxydecanoyl-CoA + NAD+ <=> 3-Oxodecanoyl-CoA + NADH + H+ (R04743, EC 1.1.1.35). Catalysed by 3-hydroxyacyl-CoA dehydrogenase: CGZ69_34015.
(16) 3-Oxodecanoyl-CoA <=> Octanoyl-CoA + Acetyl-CoA. Octanoyl-CoA + Acetyl-CoA <=> CoA + 3-Oxodecanoyl-CoA (R03778, EC 2.3.1.16). Catalysed by acetyl-CoA acyltransferase: CGZ69_10470, CGZ69_28770, CGZ69_33775, CGZ69_33945.
(17) Octanoyl-CoA => trans-Oct-2-enoyl-CoA. Octanoyl-CoA + FAD <=> trans-Oct-2-enoyl-CoA + FADH2 (R03777, EC 1.3.8.7, 1.3.8.8). Catalysed by acyl-CoA dehydrogenase: CGZ69_06990, CGZ69_33985; long-chain-acyl-CoA dehydrogenase: CGZ69_12565, CGZ69_31645.
(18) trans-Oct-2-enoyl-CoA <=> (S)-3-Hydroxyoctanoyl-CoA. (S)-3-Hydroxyoctanoyl-CoA <=> trans-Oct-2-enoyl-CoA + H2O (R04746, EC 4.2.1.17). Catalysed by enoyl-CoA hydratase: CGZ69_25135; 3-hydroxyacyl-CoA dehydrogenase / enoyl-CoA hydratase / 3-hydroxybutyryl-CoA epimerase: CGZ69_31655.
(19) (S)-3-Hydroxyoctanoyl-CoA <=> 3-Oxooctanoyl-CoA. (S)-3-Hydroxyoctanoyl-CoA + NAD+ <=> 3-Oxooctanoyl-CoA + NADH + H+ (R04745, EC 1.1.1.35). Catalysed by 3-hydroxyacyl-CoA dehydrogenase / enoyl-CoA hydratase / 3-hydroxybutyryl-CoA epimerase: CGZ69_31655; 3-hydroxyacyl-CoA dehydrogenase: CGZ69_34015.
(20) 3-Oxooctanoyl-CoA <=> Hexanoyl-CoA + Acetyl-CoA. Hexanoyl-CoA + Acetyl-CoA <=> CoA + 3-Oxooctanoyl-CoA (R04747, EC 2.3.1.16). Catalysed by acetyl-CoA acyltransferase: CGZ69_10470, CGZ69_28770, CGZ69_33775, CGZ69_33945.
(21) Hexanoyl-CoA => trans-Hex-2-enoyl-CoA. Hexanoyl-CoA + FAD <=> trans-Hex-2-enoyl-CoA + FADH2 (R04751, EC 1.3.8.7, 1.3.8.8). Catalysed by acyl-CoA dehydrogenase: CGZ69_06990, CGZ69_33985; long-chain-acyl-CoA dehydrogenase: CGZ69_12565, CGZ69_31645.
(22) trans-Hex-2-enoyl-CoA <=> (S)-Hydroxyhexanoyl-CoA. (S)-Hydroxyhexanoyl-CoA <=> trans-Hex-2-enoyl-CoA + H2O (R04749, EC 4.2.1.17). Catalysed by enoyl-CoA hydratase: CGZ69_25135; 3-hydroxyacyl-CoA dehydrogenase / enoyl-CoA hydratase / 3-hydroxybutyryl-CoA epimerase: CGZ69_31655.
(23) (S)-Hydroxyhexanoyl-CoA <=> 3-Oxohexanoyl-CoA. (S)-Hydroxyhexanoyl-CoA + NAD+ <=> 3-Oxohexanoyl-CoA + NADH + H+ (R04748, EC 1.1.1.35). Catalysed by 3-hydroxyacyl-CoA dehydrogenase / enoyl-CoA hydratase / 3-hydroxybutyryl-CoA epimerase: CGZ69_31655; 3-hydroxyacyl-CoA dehydrogenase: CGZ69_34015.
(24) 3-Oxohexanoyl-CoA <=> Butanoyl-CoA + Acetyl-CoA. Acetyl-CoA + Butanoyl-CoA <=> CoA + 3-Oxohexanoyl-CoA (R01177, EC 2.3.1.16, 2.3.1.9). Catalysed by acetyl-CoA C-acetyltransferase: CGZ69_02425, CGZ69_13965, CGZ69_24845, CGZ69_31290, CGZ69_31650; acetyl-CoA acyltransferase: CGZ69_10470, CGZ69_28770, CGZ69_33775, CGZ69_33945.
(25) Butanoyl-CoA <=> Crotonoyl-CoA. Butanoyl-CoA + FAD <=> FADH2 + Crotonoyl-CoA (R01175, EC 1.3.8.7). Catalysed by acyl-CoA dehydrogenase: CGZ69_06990, CGZ69_33985.
(26) Crotonoyl-CoA <=> (S)-3-Hydroxybutanoyl-CoA. (S)-3-Hydroxybutanoyl-CoA <=> Crotonoyl-CoA + H2O (R03026, EC 4.2.1.17). Catalysed by enoyl-CoA hydratase: CGZ69_25135; 3-hydroxyacyl-CoA dehydrogenase / enoyl-CoA hydratase / 3-hydroxybutyryl-CoA epimerase: CGZ69_31655.
(27) (S)-3-Hydroxybutanoyl-CoA <=> Acetoacetyl-CoA. (S)-3-Hydroxybutanoyl-CoA + NAD+ <=> Acetoacetyl-CoA + NADH + H+ (R01975, EC 1.1.1.35). Catalysed by 3-hydroxyacyl-CoA dehydrogenase / enoyl-CoA hydratase / 3-hydroxybutyryl-CoA epimerase: CGZ69_31655; 3-hydroxyacyl-CoA dehydrogenase: CGZ69_34015.
(28) Acetoacetyl-CoA <=> Acetyl-CoA. 2 Acetyl-CoA <=> CoA + Acetoacetyl-CoA (R00238, EC 2.3.1.16, 2.3.1.9). Catalysed by acetyl-CoA C-acetyltransferase: CGZ69_02425, CGZ69_13965, CGZ69_24845, CGZ69_31290, CGZ69_31650; acetyl-CoA acyltransferase: CGZ69_10470, CGZ69_28770, CGZ69_33775, CGZ69_33945.

## Fatty acid biosynthesis, initiation (module M00082, partly present)
(1) Acetyl-CoA => Malonyl-CoA. ATP + Acetyl-CoA + HCO3- <=> ADP + Orthophosphate + Malonyl-CoA (R00742, EC 6.4.1.2). Catalysed by acetyl-CoA/propionyl-CoA/long-chain acyl-CoA carboxylase, biotin carboxylase, biotin carboxyl carrier protein: CGZ69_22195.
(2) Malonyl-CoA => Malonyl-[acyl-carrier protein]. Malonyl-CoA + Acyl-carrier protein <=> CoA + Malonyl-[acyl-carrier protein] (R01626, EC 2.3.1.39). Catalysed by [acyl-carrier-protein] S-malonyltransferase: CGZ69_11005, fabD (CGZ69_15160), CGZ69_26955.
(3) From the substrate of step 1: Acetyl-CoA => Acetyl-[acyl-carrier protein]. Reaction R01624. No gene is listed for this step.
(4) Acetyl-[acyl-carrier protein] + Malonyl-[acyl-carrier protein] => Acetoacetyl-[acp]. Reaction R04355 (CGZ69_11020, CGZ69_15110, CGZ69_15120, CGZ69_15125, CGZ69_26975, CGZ69_26985), as in step 1 of module M00083.
- Alternative to steps 3-4: Acetyl-CoA + Malonyl-[acyl-carrier protein] => Acetoacetyl-[acp]. Acetyl-CoA + Malonyl-[acyl-carrier protein] <=> Acetoacetyl-[acp] + CoA + CO2 (R10707, EC 2.3.1.180). Catalysed by 3-oxoacyl-[acyl-carrier-protein] synthase III: CGZ69_11010, CGZ69_15150, CGZ69_24305, CGZ69_30900.

## Further reactions
- Hexadecanoic acid => Palmitoyl-CoA. ATP + Hexadecanoic acid + CoA <=> AMP + Palmitoyl-CoA + Diphosphate (R01280, EC 6.2.1.3). Catalysed by long-chain-fatty-acid---CoA ligase: CGZ69_07005, CGZ69_09235, CGZ69_32310, CGZ69_33880, CGZ69_33955, CGZ69_34005, CGZ69_34870.
- Hexadecanoyl-[acp] => 3-Oxostearoyl-[acp]. Hexadecanoyl-[acp] + Malonyl-[acyl-carrier protein] <=> 3-Oxostearoyl-[acp] + Acyl-carrier protein + CO2 (R07762, EC 2.3.1.179). Catalysed by 3-oxoacyl-[acyl-carrier-protein] synthase II: CGZ69_11020, CGZ69_15110, CGZ69_15120, CGZ69_15125, CGZ69_26975, CGZ69_26985.
- 3-Oxostearoyl-[acp] => (3R)-3-Hydroxyoctadecanoyl-[acyl-carrier protein]. 3-Oxostearoyl-[acp] + NADPH + H+ <=> (3R)-3-Hydroxyoctadecanoyl-[acyl-carrier protein] + NADP+ (R07763, EC 1.1.1.100). Catalysed by 3-oxoacyl-[acyl-carrier protein] reductase: CGZ69_05185, fabG, CGZ69_07855, CGZ69_25330, CGZ69_26815, CGZ69_30190.
- (3R)-3-Hydroxyoctadecanoyl-[acyl-carrier protein] => (2E)-Octadecenoyl-[acp]. (3R)-3-Hydroxyoctadecanoyl-[acyl-carrier protein] <=> (2E)-Octadecenoyl-[acp] + H2O (R07764, EC 2.3.1.-, 4.2.1.-). Catalysed by 3-hydroxyacyl-[acyl-carrier-protein] dehydratase: CGZ69_15105, CGZ69_15115, CGZ69_27025, CGZ69_27030.
- Links Octadecanoyl-[acyl-carrier protein] and Oleoyl-[acyl-carrier protein]. Octadecanoyl-[acyl-carrier protein] + 2 Reduced ferredoxin + Oxygen + 2 H+ <=> Oleoyl-[acyl-carrier protein] + 2 Oxidized ferredoxin + 2 H2O (R03370, EC 1.14.19.2). Catalysed by acyl-[acyl-carrier protein] desaturase: CGZ69_31540.
- Links Stearoyl-CoA and Oleoyl-CoA. Stearoyl-CoA + 2 Ferrocytochrome b5 + Oxygen + 2 H+ <=> Oleoyl-CoA + 2 Ferricytochrome b5 + 2 H2O (R02222, EC 1.14.19.1). Catalysed by stearoyl-CoA desaturase (Delta-9 desaturase): CGZ69_14440.

## Modules complete in this genome
- beta-Oxidation, acyl-CoA synthesis (M00086)
- Fatty acid biosynthesis, elongation (M00083)
- beta-Oxidation (M00087)
